Cardiolipin Biosynthesis CL(a-13:0/a-15:0/i-22:0/18:2(9Z,11Z))[rac] (SMP0413115)

Organism: Mus musculus
Category: Metabolite Pathway / Metabolic

Description
Cardiolipin (CL) is an important component of the inner mitochondrial membrane where it constitutes about 20% of the total lipid composition. It is essential for the optimal function of numerous enzymes that are involved in mitochondrial energy metabolism (Wikipedia). Cardiolipin biosynthesis occurs mainly in the mitochondria, but there also exists an alternative synthesis route for CDP-diacylglycerol that takes place in the endoplasmic reticulum. This second route may supplement this pathway. All membrane-localized enzymes are coloured dark green in the image. First, dihydroxyacetone phosphate (or glycerone phosphate) from glycolysis is used by the cytosolic enzyme glycerol-3-phosphate dehydrogenase [NAD(+)] to synthesize sn-glycerol 3-phosphate. Second, the mitochondrial outer membrane enzyme glycerol-3-phosphate acyltransferase esterifies an acyl-group to the sn-1 position of sn-glycerol 3-phosphate to form 1-acyl-sn-glycerol 3-phosphate (lysophosphatidic acid or LPA). Third, the enzyme 1-acyl-sn-glycerol-3-phosphate acyltransferase converts LPA into phosphatidic acid (PA or 1,2-diacyl-sn-glycerol 3-phosphate) by esterifying an acyl-group to the sn-2 position of the glycerol backbone. PA is then transferred to the inner mitochondrial membrane to continue cardiolipin synthesis. Fourth, magnesium-dependent phosphatidate cytidylyltransferase catalyzes the conversion of PA into CDP-diacylglycerol. Fifth, CDP-diacylglycerol--glycerol-3-phosphate 3-phosphatidyltransferase synthesizes phosphatidylglycerophosphate (PGP). Sixth, phosphatidylglycerophosphatase and protein-tyrosine phosphatase dephosphorylates PGP to form phosphatidylglycerol (PG). Last, cardiolipin synthase catalyzes the synthesis of cardiolipin by transferring a phosphatidyl group from a second CDP-diacylglycerol to PG. It requires a divalent metal cation cofactor.

References
PMID 3027100, PMID 3755721, PMID 3015943, PMID 1721057, PMID 16682971, PMID 16141072